BAI-PWY in an organism or community that the file does not name
Subsystem of gapseq_com (YunliEricHsieh/IMIC), a genome-scale metabolic model of an organism or community that the file does not name. It holds 8 reactions and 1 gene.
The model file names no subsystems; reactions are grouped by the subsystem or pathway that their identifiers have in BiGG, VMH, KEGG or MetaCyc, so a group may be only a fragment of its pathway.

1. deoxycholoyl-CoA hydrolase (MNXR125932_c8)
   Deoxycholoyl-CoA-c0 + H2O-c0 => 2 H+-c0 + CoA-c0 + Deoxycholate-c0  (c 8)
   Genes: HLX50_08245

2. 3-dehydro-bile acid Δ4,6-reductase (MNXR184115_c8)
   H+-c0 + NADH-c0 + 12alpha-Hydroxy-3-oxochola-4,6-dienoate-c0 => 12-alpha-hydroxy-3 oxochol-4-enoate-c0 + NAD-c0  (c 8)

3. BAI3OXO-OXRED-RXN.c (MNXR115731_c8)
   3-oxo-choloyl-CoA-c0 + NAD-c0 => H+-c0 + NADH-c0 + 3-oxo-delta4-cholyl-CoA-c0  (c 8)

4. 3-dehydro-bile acid Δ4,6-reductase (rxn90081_c8)
   H+-c0 + NADH-c0 + 3-oxochol-4,6-dienoate-c0 => NAD-c0 + 3-oxochol-4-en-24-oate-c0  (c 8)

5. 3-oxocholoyl-CoA 4-desaturase (MNXR120890_c8)
   3-oxochenodeoxycholoyl-CoA-c0 + NAD-c0 => H+-c0 + NADH-c0 + 7alpha-hydroxy-3-oxochol-4-en-24-oyl-CoA-c0  (c 8)

6. 3-oxocholoyl-CoA 4-desaturase (MNXR120890_c8_r)
   H+-c0 + NADH-c0 + 7alpha-hydroxy-3-oxochol-4-en-24-oyl-CoA-c0 => 3-oxochenodeoxycholoyl-CoA-c0 + NAD-c0  (c 8)

7. bile acid CoA-transferase (rxn90079_c8)
   H+-c0 + 3-oxo-delta4,6-cholyl-CoA, 4-c0 + Cholate-c0 => Choloyl-CoA-c0 + 12alpha-Hydroxy-3-oxochola-4,6-dienoate-c0  (c 8)

8. bile acid CoA-transferase (rxn90080_c8)
   H+-c0 + 3-oxo-delta4,6-7-deoxy-chenodeoxycholoyl-CoA-c0 + Chenodiol-c0 => Chenodeoxycholoyl-CoA-c0 + 3-oxochol-4,6-dienoate-c0  (c 8)